One subsystem of Lactobacillus kitasatonis DSM 16761 = JCM 1039 (Tjmoutinho/Lactobacillus), a genome-scale metabolic model of Lactobacillus kitasatonis DSM 16761 = JCM 1039: 8 reactions and 7 genes.
The model file names no subsystems; reactions are grouped by the subsystem or pathway that their identifiers have in BiGG, VMH, KEGG or MetaCyc, so a group may be only a fragment of its pathway.

reaction | equation | compartment | EC | gene rule | PMID
Nicotinamide amidohydrolase | H2O + Nicotinamide -> NH3 + Niacin | cytosol | 3.5.1.19, 3.5.1.4 | 1423767_._3_._peg_._449 | -
Nicotinate D-ribonucleotide:diphosphate phosphoribosyltransferase | PPi + Nicotinate ribonucleotide <-> PRPP + Niacin | cytosol | 2.4.2.11 | 1423767_._3_._peg_._259 | -
Nicotinate-nucleotide:pyrophosphate phosphoribosyltransferase (carboxylating) | H+ + PRPP + Quinolinate -> CO2 + PPi + Nicotinate ribonucleotide | cytosol | 2.4.2.19 | 1423767_._3_._peg_._978 | -
ATP:nicotinamide-nucleotide adenylyltransferase | ATP + Nicotinate ribonucleotide <-> PPi + Deamido-NAD | cytosol | 2.7.7.1, 2.7.7.18 | 1423767_._3_._peg_._531 or 1423767_._3_._peg_._531 | -
deamido-NAD+:ammonia ligase (AMP-forming) | ATP + NH3 + Deamido-NAD -> NAD + PPi + AMP + 2 H+ | cytosol | 6.3.1.5, 6.3.5.1 | 1423767_._3_._peg_._260 | -
ATP:N-ribosylnicotinamide 5'-phosphotransferase | ATP + N-Ribosylnicotinamide <-> ADP + H+ + Nicotinamide ribonucleotide | cytosol | 2.7.1.22 | 1423767_._3_._peg_._1733 | -
ATP:nicotinamide-nucleotide adenylyltransferase | ATP + Nicotinamide ribonucleotide <-> NAD + PPi | cytosol | 2.7.7.1, 2.7.7.18 | 1423767_._3_._peg_._531 | -
ATP:NAD+ 2'-phosphotransferase | ATP + NAD <-> NADP + ADP + H+ | cytosol | 2.7.1.23 | 1423767_._3_._peg_._422 | -

Genes: 1423767_._3_._peg_._978, 1423767_._3_._peg_._449, 1423767_._3_._peg_._531, 1423767_._3_._peg_._259, 1423767_._3_._peg_._1733, 1423767_._3_._peg_._422, 1423767_._3_._peg_._260

Subsystem: Nicotinate and nicotinamide metabolism